Pathway: Biosynthesis of amino acids - Parabacteroides johnsonii
KEGG pathway pjo01230
Organism: Parabacteroides johnsonii (Prokaryotes > Bacteria > Bacteroidota > Parabacteroides)
Derived from the reference map by orthology, which does not show that the pathway is active here.
Class: Pathway map

This map presents a modular architecture of the biosynthesis pathways of twenty amino acids, which may be viewed as consisting of the core part and its extensions. The core part is the KEGG module for conversion of three-carbon compounds from glyceraldehyde-3P to pyruvate, together with the pathways around serine and glycine. This KEGG module is the most conserved one in the KEGG MODULE database and is found in almost all the completely sequenced genomes. The extensions are the pathways containing the reaction modules RM001, RM033, RM032, and RM002 for biosynthesis of branched-chain amino acids (left) and basic amino acids (bottom), and the pathways for biosynthesis of histidine and aromatic amino acids (top right). It is interesting to note that the so-called essential amino acids that cannot be synthesized in human and other organisms generally appear in these extensions. Furthermore, the bottom extension of basic amino acids appears to be most divergent containing multiple pathways for lysine biosynthesis and multiple gene sets for arginine biosynthesis.

[Valine/isoleucine biosynthesis, pyruvate => valine / 2-oxobutanoate => isoleucine (module M00019, complete in this genome)]
1) Pyruvate => (S)-2-Acetolactate. (S)-2-Acetolactate + CO2 <=> 2 Pyruvate (R00226, EC 2.2.1.6). Catalysed by acetolactate synthase I/II/III large subunit: ilvB (LK449_13680); acetolactate synthase I/III small subunit: ilvN (LK449_13675).
2) (S)-2-Acetolactate <=> 3-Hydroxy-3-methyl-2-oxobutanoic acid (R05071, EC 1.1.1.86). Catalysed by ketol-acid reductoisomerase: ilvC (LK449_13665).
3) 3-Hydroxy-3-methyl-2-oxobutanoic acid => (R)-2,3-Dihydroxy-3-methylbutanoate. (R)-2,3-Dihydroxy-3-methylbutanoate + NADP+ <=> 3-Hydroxy-3-methyl-2-oxobutanoic acid + NADPH + H+ (R04440, EC 1.1.1.86). Catalysed by ketol-acid reductoisomerase: ilvC.
- Alternative to steps 2-3: (S)-2-Acetolactate => (R)-2,3-Dihydroxy-3-methylbutanoate. (R)-2,3-Dihydroxy-3-methylbutanoate + NADP+ <=> (S)-2-Acetolactate + NADPH + H+ (R04439, EC 1.1.1.86). Catalysed by ketol-acid reductoisomerase: ilvC.
4) (R)-2,3-Dihydroxy-3-methylbutanoate => 3-Methyl-2-oxobutanoic acid. (R)-2,3-Dihydroxy-3-methylbutanoate <=> 3-Methyl-2-oxobutanoic acid + H2O (R04441, EC 4.2.1.9). Catalysed by dihydroxy-acid dehydratase: ilvD (LK449_13685).
5) 3-Methyl-2-oxobutanoic acid <=> L-Valine. L-Valine + 2-Oxoglutarate <=> 3-Methyl-2-oxobutanoic acid + L-Glutamate (R01214, EC 2.6.1.42). Catalysed by branched-chain amino acid aminotransferase: LK449_08650.
6) New starting compound: 2-Oxobutanoate => (S)-2-Aceto-2-hydroxybutanoate. Pyruvate + 2-Oxobutanoate <=> (S)-2-Aceto-2-hydroxybutanoate + CO2 (R08648, EC 2.2.1.6). Catalysed by acetolactate synthase I/II/III large subunit: ilvB; acetolactate synthase I/III small subunit: ilvN.
7) (S)-2-Aceto-2-hydroxybutanoate <=> (R)-3-Hydroxy-3-methyl-2-oxopentanoate (R05069, EC 1.1.1.86). Catalysed by ketol-acid reductoisomerase: ilvC.
8) (R)-3-Hydroxy-3-methyl-2-oxopentanoate => (R)-2,3-Dihydroxy-3-methylpentanoate. (R)-2,3-Dihydroxy-3-methylpentanoate + NADP+ <=> (R)-3-Hydroxy-3-methyl-2-oxopentanoate + NADPH + H+ (R05068, EC 1.1.1.86). Catalysed by ketol-acid reductoisomerase: ilvC.
9) (R)-2,3-Dihydroxy-3-methylpentanoate => (S)-3-Methyl-2-oxopentanoic acid. (R)-2,3-Dihydroxy-3-methylpentanoate <=> (S)-3-Methyl-2-oxopentanoic acid + H2O (R05070, EC 4.2.1.9). Catalysed by dihydroxy-acid dehydratase: ilvD.
10) (S)-3-Methyl-2-oxopentanoic acid <=> L-Isoleucine. L-Isoleucine + 2-Oxoglutarate <=> (S)-3-Methyl-2-oxopentanoic acid + L-Glutamate (R02199, EC 2.6.1.42). Catalysed by branched-chain amino acid aminotransferase: LK449_08650.

[Lysine biosynthesis, DAP aminotransferase pathway, aspartate => lysine (module M00527, complete in this genome)]
1) L-Aspartate => 4-Phospho-L-aspartate. ATP + L-Aspartate <=> ADP + 4-Phospho-L-aspartate (R00480, EC 2.7.2.4). Catalysed by aspartate kinase: LK449_03230, LK449_11715; bifunctional aspartokinase / homoserine dehydrogenase 1: thrA (LK449_09265).
2) 4-Phospho-L-aspartate => L-Aspartate 4-semialdehyde. L-Aspartate 4-semialdehyde + Orthophosphate + NADP+ <=> 4-Phospho-L-aspartate + NADPH + H+ (R02291, EC 1.2.1.11). Catalysed by aspartate-semialdehyde dehydrogenase: LK449_15460.
3) L-Aspartate 4-semialdehyde => (2S,4S)-4-Hydroxy-2,3,4,5-tetrahydrodipicolinate. L-Aspartate 4-semialdehyde + Pyruvate <=> (2S,4S)-4-Hydroxy-2,3,4,5-tetrahydrodipicolinate + H2O (R10147, EC 4.3.3.7). Catalysed by 4-hydroxy-tetrahydrodipicolinate synthase: dapA (LK449_06740).
4) (2S,4S)-4-Hydroxy-2,3,4,5-tetrahydrodipicolinate => 2,3,4,5-Tetrahydrodipicolinate. 2,3,4,5-Tetrahydrodipicolinate + NAD+ + H2O <=> (2S,4S)-4-Hydroxy-2,3,4,5-tetrahydrodipicolinate + NADH + H+ (R04198, EC 1.17.1.8). Catalysed by 4-hydroxy-tetrahydrodipicolinate reductase: dapB (LK449_15765). Alternatively: 2,3,4,5-Tetrahydrodipicolinate + NADP+ + H2O <=> (2S,4S)-4-Hydroxy-2,3,4,5-tetrahydrodipicolinate + NADPH + H+ (R04199, EC 1.17.1.8). Catalysed by 4-hydroxy-tetrahydrodipicolinate reductase: dapB.
5) 2,3,4,5-Tetrahydrodipicolinate => LL-2,6-Diaminoheptanedioate. LL-2,6-Diaminoheptanedioate + 2-Oxoglutarate <=> 2,3,4,5-Tetrahydrodipicolinate + L-Glutamate + H2O (R07613, EC 2.6.1.83). Catalysed by LL-diaminopimelate aminotransferase: LK449_04925, LK449_08780.
6) LL-2,6-Diaminoheptanedioate <=> meso-2,6-Diaminoheptanedioate (R02735, EC 5.1.1.7). Catalysed by diaminopimelate epimerase: dapF (LK449_08775).
7) meso-2,6-Diaminoheptanedioate => L-Lysine. meso-2,6-Diaminoheptanedioate <=> L-Lysine + CO2 (R00451, EC 4.1.1.20). Catalysed by diaminopimelate decarboxylase: lysA (LK449_11720).

[Histidine biosynthesis, PRPP => histidine (module M00026, complete in this genome)]
1) 5-Phospho-alpha-D-ribose 1-diphosphate => 1-(5-Phospho-D-ribosyl)-ATP. 1-(5-Phospho-D-ribosyl)-ATP + Diphosphate <=> ATP + 5-Phospho-alpha-D-ribose 1-diphosphate (R01071, EC 2.4.2.17). Catalysed by ATP phosphoribosyltransferase: hisG (LK449_07350).
2) 1-(5-Phospho-D-ribosyl)-ATP => Phosphoribosyl-AMP. 1-(5-Phospho-D-ribosyl)-ATP + H2O <=> Phosphoribosyl-AMP + Diphosphate (R04035, EC 3.6.1.31). Catalysed by phosphoribosyl-AMP cyclohydrolase / phosphoribosyl-ATP pyrophosphohydrolase: hisIE (LK449_11705).
3) Phosphoribosyl-AMP => 5-(5-Phospho-D-ribosylaminoformimino)-1-(5-phosphoribosyl)-imidazole-4-carboxamide. Phosphoribosyl-AMP + H2O <=> 5-(5-Phospho-D-ribosylaminoformimino)-1-(5-phosphoribosyl)-imidazole-4-carboxamide (R04037, EC 3.5.4.19). Catalysed by phosphoribosyl-AMP cyclohydrolase / phosphoribosyl-ATP pyrophosphohydrolase: hisIE.
4) 5-(5-Phospho-D-ribosylaminoformimino)-1-(5-phosphoribosyl)-imidazole-4-carboxamide <=> N-(5'-Phospho-D-1'-ribulosylformimino)-5-amino-1-(5''-phospho-D-ribosyl)-4-imidazolecarboxamide (R04640, EC 5.3.1.16). Catalysed by phosphoribosylformimino-5-aminoimidazole carboxamide ribotide isomerase: hisA (LK449_11695).
5) N-(5'-Phospho-D-1'-ribulosylformimino)-5-amino-1-(5''-phospho-D-ribosyl)-4-imidazolecarboxamide => D-erythro-1-(Imidazol-4-yl)glycerol 3-phosphate. N-(5'-Phospho-D-1'-ribulosylformimino)-5-amino-1-(5''-phospho-D-ribosyl)-4-imidazolecarboxamide + L-Glutamine <=> D-erythro-1-(Imidazol-4-yl)glycerol 3-phosphate + 1-(5'-Phosphoribosyl)-5-amino-4-imidazolecarboxamide + L-Glutamate (R04558, EC 4.3.2.10). Catalysed by imidazole glycerol-phosphate synthase subunit HisF: hisF (LK449_11700); imidazole glycerol-phosphate synthase subunit HisH: hisH (LK449_11690).
6) D-erythro-1-(Imidazol-4-yl)glycerol 3-phosphate => 3-(Imidazol-4-yl)-2-oxopropyl phosphate. D-erythro-1-(Imidazol-4-yl)glycerol 3-phosphate <=> 3-(Imidazol-4-yl)-2-oxopropyl phosphate + H2O (R03457, EC 4.2.1.19). Catalysed by imidazoleglycerol-phosphate dehydratase / histidinol-phosphatase: hisB (LK449_07335).
7) 3-(Imidazol-4-yl)-2-oxopropyl phosphate => L-Histidinol phosphate. L-Histidinol phosphate + 2-Oxoglutarate <=> 3-(Imidazol-4-yl)-2-oxopropyl phosphate + L-Glutamate (R03243, EC 2.6.1.9). Catalysed by histidinol-phosphate aminotransferase: hisC (LK449_07340).
8) L-Histidinol phosphate => L-Histidinol. L-Histidinol phosphate + H2O <=> L-Histidinol + Orthophosphate (R03013, EC 3.1.3.15). Catalysed by imidazoleglycerol-phosphate dehydratase / histidinol-phosphatase: hisB; histidinol-phosphatase (PHP family): LK449_09075.
9) L-Histidinol => L-Histidinal. L-Histidinol + NAD+ <=> L-Histidinal + NADH + H+ (R03012, EC 1.1.1.23). Catalysed by histidinol dehydrogenase: hisD (LK449_07345).
10) L-Histidinal => L-Histidine. L-Histidinal + H2O + NAD+ <=> L-Histidine + NADH + H+ (R01163, EC 1.1.1.23). Catalysed by histidinol dehydrogenase: hisD.

[Tryptophan biosynthesis, chorismate => tryptophan (module M00023, complete in this genome)]
1) Chorismate => Anthranilate. Chorismate + Ammonia <=> Anthranilate + Pyruvate + H2O (R00985, EC 4.1.3.27). Catalysed by anthranilate synthase component I: LK449_04165; anthranilate synthase component II: LK449_04160. Alternatively: Chorismate + L-Glutamine <=> Anthranilate + Pyruvate + L-Glutamate (R00986, EC 4.1.3.27). Catalysed by anthranilate synthase component I: LK449_04165; anthranilate synthase component II: LK449_04160.
2) Anthranilate => N-(5-Phospho-D-ribosyl)anthranilate. N-(5-Phospho-D-ribosyl)anthranilate + Diphosphate <=> Anthranilate + 5-Phospho-alpha-D-ribose 1-diphosphate (R01073, EC 2.4.2.18). Catalysed by anthranilate phosphoribosyltransferase: trpD (LK449_04155).
3) N-(5-Phospho-D-ribosyl)anthranilate <=> 1-(2-Carboxyphenylamino)-1-deoxy-D-ribulose 5-phosphate (R03509, EC 5.3.1.24). Catalysed by phosphoribosylanthranilate isomerase: LK449_04145.
4) 1-(2-Carboxyphenylamino)-1-deoxy-D-ribulose 5-phosphate => Indoleglycerol phosphate. 1-(2-Carboxyphenylamino)-1-deoxy-D-ribulose 5-phosphate <=> Indoleglycerol phosphate + CO2 + H2O (R03508, EC 4.1.1.48). Catalysed by indole-3-glycerol phosphate synthase: trpC (LK449_04150).
5) Indoleglycerol phosphate => L-Tryptophan. L-Serine + Indoleglycerol phosphate <=> L-Tryptophan + D-Glyceraldehyde 3-phosphate + H2O (R02722, EC 4.2.1.20). Catalysed by tryptophan synthase alpha chain: trpA (LK449_04140); tryptophan synthase beta chain: trpB (LK449_04170); tryptophan synthase beta chain: LK449_15480.

[Glycolysis, core module involving three-carbon compounds (module M00002, complete in this genome)]
1) Glycerone phosphate <=> D-Glyceraldehyde 3-phosphate. D-Glyceraldehyde 3-phosphate <=> Glycerone phosphate (R01015, EC 5.3.1.1). Catalysed by triosephosphate isomerase (TIM): tpiA (LK449_18100).
2) D-Glyceraldehyde 3-phosphate <=> 3-Phospho-D-glyceroyl phosphate. D-Glyceraldehyde 3-phosphate + Orthophosphate + NAD+ <=> 3-Phospho-D-glyceroyl phosphate + NADH + H+ (R01061, EC 1.2.1.12). Catalysed by glyceraldehyde 3-phosphate dehydrogenase (phosphorylating): gap (LK449_10545).
3) 3-Phospho-D-glyceroyl phosphate <=> 3-Phospho-D-glycerate. ATP + 3-Phospho-D-glycerate <=> ADP + 3-Phospho-D-glyceroyl phosphate (R01512, EC 2.7.2.3). Catalysed by phosphoglycerate kinase: LK449_05375.
4) 3-Phospho-D-glycerate <=> 2-Phospho-D-glycerate. 2-Phospho-D-glycerate <=> 3-Phospho-D-glycerate (R01518, EC 5.4.2.11, 5.4.2.12). Catalysed by 2,3-bisphosphoglycerate-dependent phosphoglycerate mutase: gpmA (LK449_09590); 2,3-bisphosphoglycerate-independent phosphoglycerate mutase: gpmI (LK449_14875); 2,3-bisphosphoglycerate-dependent phosphoglycerate mutase: LK449_10640; 2,3-bisphosphoglycerate-independent phosphoglycerate mutase: LK449_09270.
5) 2-Phospho-D-glycerate <=> Phosphoenolpyruvate. 2-Phospho-D-glycerate <=> Phosphoenolpyruvate + H2O (R00658, EC 4.2.1.11). Catalysed by enolase 1/2/3: eno (LK449_13790), eno (LK449_18315).
6) Phosphoenolpyruvate => Pyruvate. ATP + Pyruvate <=> ADP + Phosphoenolpyruvate (R00200, EC 2.7.1.40). Catalysed by pyruvate kinase: pyk (LK449_14990).

[Isoleucine biosynthesis, pyruvate => 2-oxobutanoate (module M00535, complete in this genome)]
1) Pyruvate => (R)-2-Methylmalate. Acetyl-CoA + Pyruvate + H2O <=> (R)-2-Methylmalate + CoA (R07399, EC 2.3.3.21). Catalysed by (R)-citramalate synthase: LK449_13635.
2) (R)-2-Methylmalate => 2-Methylmaleate. (R)-2-Methylmalate <=> 2-Methylmaleate + H2O (R03896, EC 4.2.1.35). Catalysed by 3-isopropylmalate/(R)-2-methylmalate dehydratase large subunit: leuC (LK449_13650); 3-isopropylmalate/(R)-2-methylmalate dehydratase small subunit: leuD (LK449_13645).
3) 2-Methylmaleate => D-erythro-3-Methylmalate. 2-Methylmaleate + H2O <=> D-erythro-3-Methylmalate (R03898, EC 4.2.1.35). Catalysed by 3-isopropylmalate/(R)-2-methylmalate dehydratase large subunit: leuC; 3-isopropylmalate/(R)-2-methylmalate dehydratase small subunit: leuD.
4) D-erythro-3-Methylmalate => 2-Oxobutanoate. 2-Oxobutanoate + CO2 + NADH + H+ <=> D-erythro-3-Methylmalate + NAD+ (R00994, EC 1.1.1.85). Catalysed by 3-isopropylmalate dehydrogenase: leuB (LK449_13625).

[Serine biosynthesis, glycerate-3P => serine (module M00020, complete in this genome)]
1) 3-Phospho-D-glycerate <=> 3-Phosphonooxypyruvate. 3-Phospho-D-glycerate + NAD+ <=> 3-Phosphonooxypyruvate + NADH + H+ (R01513, EC 1.1.1.95). Catalysed by D-3-phosphoglycerate dehydrogenase / 2-oxoglutarate reductase: LK449_11020.
2) 3-Phosphonooxypyruvate <=> O-Phospho-L-serine. O-Phospho-L-serine + 2-Oxoglutarate <=> 3-Phosphonooxypyruvate + L-Glutamate (R04173, EC 2.6.1.52). Catalysed by phosphoserine aminotransferase: serC (LK449_11025).
3) O-Phospho-L-serine => L-Serine. O-Phospho-L-serine + H2O <=> L-Serine + Orthophosphate (R00582, EC 3.1.3.3). Catalysed by phosphoserine phosphatase: serB (LK449_07485).

[Citrate cycle, first carbon oxidation, oxaloacetate => 2-oxoglutarate (module M00010, complete in this genome)]
1) Oxaloacetate + Acetyl-CoA => Citrate. Citrate + CoA <=> Acetyl-CoA + H2O + Oxaloacetate (R00351, EC 2.3.3.1, 2.3.3.5). Catalysed by citrate synthase: LK449_08270.
2) Citrate => Isocitrate. Citrate <=> cis-Aconitate + H2O (R01325, EC 4.2.1.3). Catalysed by aconitate hydratase: LK449_08280. Then: Isocitrate <=> cis-Aconitate + H2O (R01900, EC 4.2.1.3). Catalysed by aconitate hydratase: LK449_08280. Alternatively: Citrate <=> Isocitrate (R01324, EC 4.2.1.3). Catalysed by aconitate hydratase: LK449_08280.
3) Isocitrate => 2-Oxoglutarate. Isocitrate + NADP+ <=> Oxalosuccinate + NADPH + H+ (R01899, EC 1.1.1.42). Catalysed by isocitrate dehydrogenase: icd (LK449_08275). Then: Oxalosuccinate <=> 2-Oxoglutarate + CO2 (R00268, EC 1.1.1.42). Catalysed by isocitrate dehydrogenase: icd. Alternatively: Isocitrate + NADP+ <=> 2-Oxoglutarate + CO2 + NADPH + H+ (R00267, EC 1.1.1.42). Catalysed by isocitrate dehydrogenase: icd.

[Proline biosynthesis, glutamate => proline (module M00015, complete in this genome)]
1) L-Glutamate => L-Glutamyl 5-phosphate. ATP + L-Glutamate <=> ADP + L-Glutamyl 5-phosphate (R00239, EC 2.7.2.11). Catalysed by glutamate 5-kinase: proB (LK449_01145).
2) L-Glutamyl 5-phosphate => L-Glutamate 5-semialdehyde. L-Glutamate 5-semialdehyde + Orthophosphate + NADP+ <=> L-Glutamyl 5-phosphate + NADPH + H+ (R03313, EC 1.2.1.41). Catalysed by glutamate-5-semialdehyde dehydrogenase: LK449_01135.
3) L-Glutamate 5-semialdehyde => (S)-1-Pyrroline-5-carboxylate. L-Glutamate 5-semialdehyde <=> (S)-1-Pyrroline-5-carboxylate + H2O (R03314). Non-enzymatic.
4) (S)-1-Pyrroline-5-carboxylate => L-Proline. L-Proline + NADP+ <=> (S)-1-Pyrroline-5-carboxylate + NADPH + H+ (R01251, EC 1.5.1.2). Catalysed by pyrroline-5-carboxylate reductase: proC (LK449_01175).

[Cysteine biosynthesis, serine => cysteine (module M00021, complete in this genome)]
1) L-Serine => O-Acetyl-L-serine. L-Serine + Acetyl-CoA <=> O-Acetyl-L-serine + CoA (R00586, EC 2.3.1.30). Catalysed by serine O-acetyltransferase: LK449_07255, LK449_12415, LK449_16930.
2) O-Acetyl-L-serine + Hydrogen sulfide => L-Cysteine. O-Acetyl-L-serine + Hydrogen sulfide <=> L-Cysteine + Acetate (R00897, EC 2.5.1.47). Catalysed by cysteine synthase: cysK (LK449_05940).

[Methionine biosynthesis, aspartate => homoserine => methionine (module M00017, partly present)]
1) L-Aspartate => 4-Phospho-L-aspartate. Reaction R00480 (LK449_03230, LK449_11715, thrA), as in step 1 of module M00527.
2) 4-Phospho-L-aspartate => L-Aspartate 4-semialdehyde. Reaction R02291 (LK449_15460), as in step 2 of module M00527.
3) L-Aspartate 4-semialdehyde => L-Homoserine. L-Homoserine + NAD+ <=> L-Aspartate 4-semialdehyde + NADH + H+ (R01773, EC 1.1.1.3). Catalysed by bifunctional aspartokinase / homoserine dehydrogenase 1: thrA. Alternatively: L-Homoserine + NADP+ <=> L-Aspartate 4-semialdehyde + NADPH + H+ (R01775, EC 1.1.1.3). Catalysed by bifunctional aspartokinase / homoserine dehydrogenase 1: thrA.
4) L-Homoserine => O-Succinyl-L-homoserine. Succinyl-CoA + L-Homoserine <=> CoA + O-Succinyl-L-homoserine (R01777, EC 2.3.1.46). Catalysed by homoserine O-succinyltransferase/O-acetyltransferase: metA (LK449_10200).
5) O-Succinyl-L-homoserine => L-Cystathionine. Reaction R03260. No gene is listed for this step.
6) From the product of step 3: L-Homoserine => O-Phospho-L-homoserine. Reaction R01771. No gene is listed for this step.
7) O-Phospho-L-homoserine => L-Cystathionine. Reaction R13363. No gene is listed for this step.
8) L-Cystathionine => L-Homocysteine. L-Cystathionine + H2O <=> L-Homocysteine + Ammonia + Pyruvate (R01286, EC 4.4.1.13). Catalysed by cysteine-S-conjugate beta-lyase: LK449_06970, LK449_13690.
9) L-Homocysteine => L-Methionine. 5-Methyltetrahydrofolate + L-Homocysteine <=> Tetrahydrofolate + L-Methionine (R00946, EC 2.1.1.13). Catalysed by 5-methyltetrahydrofolate--homocysteine methyltransferase: metH (LK449_11415).

[Arginine biosynthesis, glutamate => acetylcitrulline => arginine (module M00845, partly present)]
1) L-Glutamate => N-Acetyl-L-glutamate. Reaction R00259. No gene is listed for this step.
2) N-Acetyl-L-glutamate => N-Acetyl-L-glutamate 5-phosphate. ATP + N-Acetyl-L-glutamate <=> ADP + N-Acetyl-L-glutamate 5-phosphate (R02649, EC 2.7.2.8). Catalysed by acetylglutamate kinase: argB (LK449_11115).
3) N-Acetyl-L-glutamate 5-phosphate => N-Acetyl-L-glutamate 5-semialdehyde. N-Acetyl-L-glutamate 5-semialdehyde + Orthophosphate + NADP+ <=> N-Acetyl-L-glutamate 5-phosphate + NADPH + H+ (R03443, EC 1.2.1.38). Catalysed by N-acetyl-gamma-glutamyl-phosphate reductase: argC (LK449_01210).
4) N-Acetyl-L-glutamate 5-semialdehyde => N-Acetylornithine. N-Acetylornithine + 2-Oxoglutarate <=> N-Acetyl-L-glutamate 5-semialdehyde + L-Glutamate (R02283, EC 2.6.1.11). Catalysed by acetylornithine/N-succinyldiaminopimelate aminotransferase: LK449_01205.
5) N-Acetylornithine + Carbamoyl phosphate => N-Acetyl-L-citrulline. Reaction R07245. No gene is listed for this step.
6) N-Acetyl-L-citrulline => L-Citrulline. N-Acetyl-L-citrulline + H2O <=> Acetate + L-Citrulline (R09107, EC 3.5.1.16). Catalysed by acetylornithine deacetylase: LK449_16015.
7) L-Citrulline + L-Aspartate => N-(L-Arginino)succinate. ATP + L-Citrulline + L-Aspartate <=> AMP + Diphosphate + N-(L-Arginino)succinate (R01954, EC 6.3.4.5). Catalysed by argininosuccinate synthase: LK449_01215.
8) N-(L-Arginino)succinate => L-Arginine + Fumarate. N-(L-Arginino)succinate <=> Fumarate + L-Arginine (R01086, EC 4.3.2.1). Catalysed by argininosuccinate lyase: argH (LK449_00380).

[Shikimate pathway, phosphoenolpyruvate + erythrose-4P => chorismate (module M00022, partly present)]
1) Phosphoenolpyruvate + D-Erythrose 4-phosphate => 2-Dehydro-3-deoxy-D-arabino-heptonate 7-phosphate. Reaction R01826. No gene is listed for this step.
2) 2-Dehydro-3-deoxy-D-arabino-heptonate 7-phosphate => 3-Dehydroquinate. 2-Dehydro-3-deoxy-D-arabino-heptonate 7-phosphate <=> 3-Dehydroquinate + Orthophosphate (R03083, EC 4.2.3.4). Catalysed by 3-dehydroquinate synthase: aroB (LK449_14655).
3) 3-Dehydroquinate => 3-Dehydroshikimate. 3-Dehydroquinate <=> 3-Dehydroshikimate + H2O (R03084, EC 4.2.1.10). Catalysed by 3-dehydroquinate dehydratase II: aroQ (LK449_14995).
4) 3-Dehydroshikimate => Shikimate. Reaction R02413. No gene is listed for this step.
5) Shikimate => Shikimate 3-phosphate. ATP + Shikimate <=> ADP + Shikimate 3-phosphate (R02412, EC 2.7.1.71). Catalysed by shikimate kinase: LK449_17375.
6) Shikimate 3-phosphate => 5-O-(1-Carboxyvinyl)-3-phosphoshikimate. Phosphoenolpyruvate + Shikimate 3-phosphate <=> Orthophosphate + 5-O-(1-Carboxyvinyl)-3-phosphoshikimate (R03460, EC 2.5.1.19). Catalysed by 3-phosphoshikimate 1-carboxyvinyltransferase: LK449_15825.
7) 5-O-(1-Carboxyvinyl)-3-phosphoshikimate => Chorismate. 5-O-(1-Carboxyvinyl)-3-phosphoshikimate <=> Chorismate + Orthophosphate (R01714, EC 4.2.3.5). Catalysed by chorismate synthase: aroC (LK449_13700).

[Pentose phosphate pathway, non-oxidative phase, fructose-6P => ribose-5P (module M00007, partly present)]
1) D-Fructose 6-phosphate + D-Glyceraldehyde 3-phosphate <=> D-Erythrose 4-phosphate + D-Xylulose 5-phosphate (R01067, EC 2.2.1.1). Catalysed by transketolase: LK449_04995.
2) D-Erythrose 4-phosphate + D-Fructose 6-phosphate <=> Sedoheptulose 7-phosphate + D-Glyceraldehyde 3-phosphate. Reaction R08575. No gene is listed for this step.
3) Sedoheptulose 7-phosphate + D-Glyceraldehyde 3-phosphate <=> D-Ribose 5-phosphate + D-Xylulose 5-phosphate (R01641, EC 2.2.1.1). Catalysed by transketolase: LK449_04995.
4) D-Xylulose 5-phosphate <=> D-Ribulose 5-phosphate. D-Ribulose 5-phosphate <=> D-Xylulose 5-phosphate (R01529, EC 5.1.3.1). Catalysed by ribulose-phosphate 3-epimerase: rpe (LK449_04870).
5) D-Ribulose 5-phosphate <=> D-Ribose 5-phosphate. D-Ribose 5-phosphate <=> D-Ribulose 5-phosphate (R01056, EC 5.3.1.6). Catalysed by ribose 5-phosphate isomerase A: rpiA (LK449_02725); ribose 5-phosphate isomerase B: rpiB (LK449_04990).

[Phenylalanine biosynthesis, chorismate => phenylpyruvate => phenylalanine (module M00024, partly present)]
1) Chorismate <=> Prephenate (R01715, EC 5.4.99.5). Catalysed by chorismate mutase: LK449_04920.
2) Prephenate => Phenylpyruvate. Prephenate <=> Phenylpyruvate + H2O + CO2 (R01373, EC 4.2.1.51). Catalysed by prephenate dehydratase: LK449_04930.
3) Phenylpyruvate => L-Phenylalanine. L-Phenylalanine + 2-Oxoglutarate <=> Phenylpyruvate + L-Glutamate (R00694, EC 2.6.1.1, 2.6.1.9). Catalysed by aspartate aminotransferase: LK449_11750, LK449_18865; histidinol-phosphate aminotransferase: hisC.

[Formaldehyde assimilation, ribulose monophosphate pathway (module M00345, partly present)]
1) D-Ribulose 5-phosphate + Formaldehyde <=> D-arabino-Hex-3-ulose 6-phosphate. Reaction R05338. No gene is listed for this step.
2) D-arabino-Hex-3-ulose 6-phosphate <=> D-Fructose 6-phosphate. Reaction R05339. No gene is listed for this step.
3) D-Fructose 6-phosphate <=> D-Fructose 1,6-bisphosphate. ATP + D-Fructose 6-phosphate <=> ADP + D-Fructose 1,6-bisphosphate (R00756, EC 2.7.1.11). Catalysed by 6-phosphofructokinase 1: pfkA (LK449_00605); ATP-dependent phosphofructokinase / diphosphate-dependent phosphofructokinase: LK449_17270.
4) D-Fructose 1,6-bisphosphate <=> D-Glyceraldehyde 3-phosphate. D-Fructose 1,6-bisphosphate <=> Glycerone phosphate + D-Glyceraldehyde 3-phosphate (R01068, EC 4.1.2.13). Catalysed by fructose-bisphosphate aldolase, class II: LK449_10355; fructose-bisphosphate aldolase, class I: LK449_09805.

[Further reactions]
- N-Succinyl-2-L-amino-6-oxoheptanedioate => N-Succinyl-LL-2,6-diaminoheptanedioate. N-Succinyl-LL-2,6-diaminoheptanedioate + 2-Oxoglutarate <=> N-Succinyl-2-L-amino-6-oxoheptanedioate + L-Glutamate (R04475, EC 2.6.1.17). Catalysed by acetylornithine/N-succinyldiaminopimelate aminotransferase: LK449_01205.
- L-2-Amino-6-oxoheptanedioate => meso-2,6-Diaminoheptanedioate. meso-2,6-Diaminoheptanedioate + NADP+ + H2O <=> L-2-Amino-6-oxoheptanedioate + Ammonia + NADPH + H+ (R02755, EC 1.4.1.16). Catalysed by diaminopimelate dehydrogenase: LK449_00015, LK449_19295.
- L-Methionine => S-Adenosyl-L-methionine. Orthophosphate + Diphosphate + S-Adenosyl-L-methionine <=> ATP + L-Methionine + H2O (R00177, EC 2.5.1.6). Catalysed by S-adenosylmethionine synthetase: metK (LK449_14115).
- N-Acetylornithine => L-Ornithine. N-Acetylornithine + H2O <=> Acetate + L-Ornithine (R00669, EC 3.5.1.16). Catalysed by acetylornithine deacetylase: LK449_16015.
- L-Arginine => L-Ornithine + Urea. L-Arginine + H2O <=> L-Ornithine + Urea (R00551, EC 3.5.3.1). Catalysed by arginase: LK449_01685.
- O-Phospho-L-homoserine => L-Threonine. O-Phospho-L-homoserine + H2O <=> L-Threonine + Orthophosphate (R01466, EC 4.2.3.1). Catalysed by threonine synthase: thrC (LK449_09275).
- 3-(4-Hydroxyphenyl)pyruvate => L-Tyrosine. L-Tyrosine + 2-Oxoglutarate <=> 3-(4-Hydroxyphenyl)pyruvate + L-Glutamate (R00734, EC 2.6.1.1, 2.6.1.9). Catalysed by aspartate aminotransferase: LK449_11750, LK449_18865; histidinol-phosphate aminotransferase: hisC.
- L-Arogenate => L-Phenylalanine. L-Arogenate <=> L-Phenylalanine + H2O + CO2 (R00691, EC 4.2.1.51). Catalysed by prephenate dehydratase: LK449_04930.
- D-Ribose 5-phosphate => 5-Phospho-alpha-D-ribose 1-diphosphate. ATP + D-Ribose 5-phosphate <=> AMP + 5-Phospho-alpha-D-ribose 1-diphosphate (R01049, EC 2.7.6.1). Catalysed by ribose-phosphate pyrophosphokinase: LK449_00795.
- Pyruvate => Oxaloacetate. ATP + Pyruvate + HCO3- <=> ADP + Orthophosphate + Oxaloacetate (R00344, EC 6.4.1.1). Catalysed by pyruvate carboxylase subunit B: LK449_18145.
- 3-Methyl-2-oxobutanoic acid => alpha-Isopropylmalate. alpha-Isopropylmalate + CoA <=> Acetyl-CoA + 3-Methyl-2-oxobutanoic acid + H2O (R01213, EC 2.3.3.13). Catalysed by 2-isopropylmalate synthase: LK449_13655.
- alpha-Isopropylmalate => (2R,3S)-3-Isopropylmalate. (2R,3S)-3-Isopropylmalate <=> alpha-Isopropylmalate (R10170, EC 4.2.1.33). Catalysed by 3-isopropylmalate/(R)-2-methylmalate dehydratase large subunit: leuC; 3-isopropylmalate/(R)-2-methylmalate dehydratase small subunit: leuD.
- (2R,3S)-3-Isopropylmalate => 4-Methyl-2-oxopentanoate. (2R,3S)-3-Isopropylmalate + NAD+ <=> 4-Methyl-2-oxopentanoate + CO2 + NADH + H+ (R10052, EC 1.1.1.85). Catalysed by 3-isopropylmalate dehydrogenase: leuB.
- L-Aspartate <=> Oxaloacetate. L-Aspartate + 2-Oxoglutarate <=> Oxaloacetate + L-Glutamate (R00355, EC 2.6.1.1). Catalysed by aspartate aminotransferase: LK449_11750, LK449_18865.
- L-Aspartate => L-Alanine. L-Aspartate <=> L-Alanine + CO2 (R00397, EC 4.1.1.12). Catalysed by aspartate 4-decarboxylase: LK449_08285.
- L-Aspartate => L-Asparagine. ATP + L-Aspartate + Ammonia <=> AMP + Diphosphate + L-Asparagine (R00483, EC 6.3.1.1). Catalysed by aspartate--ammonia ligase: asnA (LK449_00495).
- L-Aspartate => L-Asparagine. ATP + L-Aspartate + L-Glutamine + H2O <=> AMP + Diphosphate + L-Asparagine + L-Glutamate (R00578, EC 6.3.5.4). Catalysed by asparagine synthase (glutamine-hydrolysing): LK449_07815, asnB (LK449_08745), LK449_16025.
- L-Glutamate => L-Glutamine. ATP + L-Glutamate + Ammonia <=> ADP + Orthophosphate + L-Glutamine (R00253, EC 6.3.1.2). Catalysed by glutamine synthetase: LK449_00775, LK449_08785, LK449_11800.
- L-Glutamine => L-Glutamate. 2 L-Glutamate + NADP+ <=> L-Glutamine + 2-Oxoglutarate + NADPH + H+ (R00114, EC 1.4.1.13). Catalysed by glutamate synthase (NADPH) large chain: gltB (LK449_08735); glutamate synthase (NADPH) small chain: gltA (LK449_00340), LK449_08740.
- L-Threonine <=> Glycine. L-Threonine <=> Glycine + Acetaldehyde (R00751, EC 4.1.2.48). Catalysed by threonine aldolase: LK449_10665.
- Glycine <=> L-Serine. 5,10-Methylenetetrahydrofolate + Glycine + H2O <=> Tetrahydrofolate + L-Serine (R00945, EC 2.1.2.1). Catalysed by glycine hydroxymethyltransferase: LK449_07645.
- L-Serine => Pyruvate. L-Serine <=> Pyruvate + Ammonia (R00220, EC 4.3.1.17). Catalysed by L-serine dehydratase: LK449_06390.
- (S)-1-Pyrroline-5-carboxylate => L-Proline. L-Proline + NAD+ <=> (S)-1-Pyrroline-5-carboxylate + NADH + H+ (R01248, EC 1.5.1.2). Catalysed by pyrroline-5-carboxylate reductase: proC.
- O-Phospho-L-serine => L-Cysteine. O-Phospho-L-serine + Hydrogen sulfide <=> L-Cysteine + Orthophosphate (R07274, EC 2.5.1.47). Catalysed by cysteine synthase: cysK.
- L-Histidinol => L-Histidine. L-Histidinol + 2 NAD+ + H2O <=> L-Histidine + 2 NADH + 2 H+ (R01158, EC 1.1.1.23). Catalysed by histidinol dehydrogenase: hisD.
- L-Leucine <=> 4-Methyl-2-oxopentanoate. L-Leucine + 2-Oxoglutarate <=> 4-Methyl-2-oxopentanoate + L-Glutamate (R01090, EC 2.6.1.42). Catalysed by branched-chain amino acid aminotransferase: LK449_08650.

[Modules complete in this genome]
- Lysine biosynthesis, DAP dehydrogenase pathway, aspartate => lysine (M00526)
- Lysine biosynthesis, DAP aminotransferase pathway, aspartate => lysine (M00527)
- Valine/isoleucine biosynthesis, pyruvate => valine / 2-oxobutanoate => isoleucine (M00019)
- Serine biosynthesis, glycerate-3P => serine (M00020)
- Cysteine biosynthesis, serine => cysteine (M00021)
- Tryptophan biosynthesis, chorismate => tryptophan (M00023)
- Histidine biosynthesis, PRPP => histidine (M00026)
- Citrate cycle, first carbon oxidation, oxaloacetate => 2-oxoglutarate (M00010)
- Glycolysis, core module involving three-carbon compounds (M00002)
- PRPP biosynthesis, ribose-5P => PRPP (M00005)
- Proline biosynthesis, glutamate => proline (M00015)
- Isoleucine biosynthesis, pyruvate => 2-oxobutanoate (M00535)
- Leucine biosynthesis, 2-oxoisovalerate => 2-oxoisocaproate (M00432)
